SRR9206170.asm1 (Gibbons-Lab/2021_microbiome_course_data): Glyoxylate and dicarboxylate metabolism
Organism: an organism or community that the file does not name
4 reactions and 4 genes.
The model file names no subsystems; reactions are grouped by the subsystem or pathway that their identifiers have in BiGG, VMH, KEGG or MetaCyc, so a group may be only a fragment of its pathway.

- 4 Hydroxy 2 oxoglutarate ⇌ Glyoxylate + Pyruvate in the cytosol. 2-dehydro-3-deoxy-phosphogluconate aldolase (EC 4.1.3.16, 4.1.3.42), encoded by k141_644_12 and k141_718_2.
- Glyoxylate + H2O + NAD+ → 2 H+ + NADH + Oxalate in the cytosol. Glyoxylate oxidase, encoded by k141_661_13.
- Glycolate + O2 → Glyoxylate + Hydrogen peroxide in the cytosol. Glycolate oxidase (EC 1.1.3.15), no gene assigned.
- (R)-3-Hydroxybutyryl-CoA ⇌ Crotonoyl-CoA + H2O in the cytosol. (3R)-3-Hydroxybutanoyl-CoA hydro-lyase (EC 4.2.1.55), encoded by k141_632_11.

Genes: k141_644_12, k141_718_2, k141_661_13, k141_632_11